FNEB6-bin-3 (celawson87/reverseEcology): Fructose and mannose metabolism
Organism: an organism or community that the file does not name
5 reactions and 5 genes.
The model file names no subsystems; reactions are grouped by the subsystem or pathway that their identifiers have in BiGG, VMH, KEGG or MetaCyc, so a group may be only a fragment of its pathway.

1. ATP:D-glyceraldehyde 3-phosphotransferase (rxn00780_c), EC 2.7.1.28
   ATP + D-Glyceraldehyde ⇌ ADP + H+ + Glyceraldehyde3-phosphate  (cytosol)
   Genes: FNEB6-bin-3_CDS_2402

2. D-Mannitol:NAD+ 2-oxidoreductase (rxn00629_c), EC 1.1.1.11, 1.1.1.124, 1.1.1.138
   NAD + D-Mannitol ⇌ NADH + H+ + D-Fructose  (cytosol)
   Genes: FNEB6-bin-3_CDS_2045

3. ATP:D-fructose 1-phosphotransferase (rxn00627_c), EC 2.7.1.3
   ATP + D-Fructose ⇌ ADP + H+ + D-fructose-1-phosphate  (cytosol)
   Genes: FNEB6-bin-3_CDS_1349

4. D-Mannose 6-phosphate 1,6-phosphomutase (rxn01329_c), EC 5.4.2.8
   D-mannose-6-phosphate ⇌ D-Mannose1-phosphate  (cytosol)
   Genes: FNEB6-bin-3_CDS_2466

5. GDP:D-mannose-1-phosphate guanylyltransferase (rxn00640_c), EC 2.7.7.22
   GDP + D-Mannose1-phosphate ⇌ Phosphate + GDP-mannose  (cytosol)
   Genes: FNEB6-bin-3_CDS_2545 or FNEB6-bin-3_CDS_2545